pyrimidine deoxyribonucleotides de novo biosynthesis IV in Isoalcanivorax pacificus
Subsystem of Alcanivorax-pacificus (paromita98/RECONSTRUCTION-OF-GENOME-SCALE-METABOLIC-MODEL), a genome-scale metabolic model of Isoalcanivorax pacificus. It holds 36 reactions and 7 genes.

1. ATP phosphohydrolase (protein-secreting) (rxn00062_c0), EC 7.1.2.2, 3.6.3.14
   H2O + ATP -> Phosphate + H+ + ADP  (cytosol)
   Genes: NZ_CP004387_1_4090382_4088841 or NZ_CP004387_1_3966309_3965548

2. ATP:2'-deoxy-5-hydroxymethylcytidine-5'-diphosphate phosphotransferase (rxn00107_c0), EC 2.7.4.6
   ATP + 2'-Deoxy-5-hydroxymethylcytidine-5'-diphosphate <-> ADP + 2'-Deoxy-5-hydroxymethylcytidine-5'-triphosphate  (cytosol)
   Genes: NZ_CP004387_1_794327_794755

3. ATP:UDP phosphotransferase (rxn00117_c0), EC 2.7.4.6
   ATP + UDP <-> ADP + UTP  (cytosol)
   Genes: NZ_CP004387_1_794327_794755

4. UTP phosphohydrolase (rxn00120_c0), EC 3.6.1.15
   H2O + UTP -> Phosphate + H+ + UDP  (cytosol)

5. ATP:GDP phosphotransferase (rxn00237_c0), EC 2.7.4.6
   ATP + GDP <-> ADP + GTP  (cytosol)
   Genes: NZ_CP004387_1_794327_794755

6. GTP phosphohydrolase (vesicle-releasing) (rxn00241_c0), EC 3.6.1.15
   H2O + GTP -> Phosphate + H+ + GDP  (cytosol)

7. Thiamin diphosphate phosphohydrolase (rxn00436_c0), EC 3.6.1.15
   H2O + TPP -> Phosphate + 2 H+ + Thiamine phosphate  (cytosol)

8. nucleoside-triphosphatase (XTP) (rxn09012_c0), EC 3.6.1.15
   H2O + XTP -> Phosphate + H+ + XDP  (cytosol)

9. ATP:nucleoside-diphosphate phosphotransferase (rxn00238_c0), EC 2.7.4.6
   ATP + NDP <-> ADP + NTP  (cytosol)
   Genes: NZ_CP004387_1_794327_794755

10. NTP phosphohydrolase (rxn01666_c0), EC 3.6.1.15
   H2O + NTP -> Phosphate + H+ + NDP  (cytosol)

11. CTP phosphohydrolase (rxn00408_c0), EC 3.6.1.15
   H2O + CTP -> Phosphate + H+ + CDP  (cytosol)

12. ATP:CDP phosphotransferase (rxn00409_c0), EC 2.7.4.6
   ATP + CDP <-> ADP + CTP  (cytosol)
   Genes: NZ_CP004387_1_794327_794755

13. 2'-Deoxycytidine diphosphate:oxidized-thioredoxin 2'-oxidoreductase (rxn06076_c0), EC 1.17.4.1
   CDP + trdrd -> H2O + dCDP + trdox  (cytosol)
   Genes: NZ_CP004387_1_1320852_1318054

14. ATP:dCDP phosphotransferase (rxn01673_c0), EC 2.7.4.6
   ATP + dCDP <-> ADP + dCTP  (cytosol)
   Genes: NZ_CP004387_1_794327_794755

15. dCTP aminohydrolase (dUMP-forming) (rxn05059_c0), EC 3.5.4.30
   2 H2O + dCTP -> PPi + H+ + NH3 + dUMP  (cytosol)

16. ATP:dUMP phosphotransferase (rxn01517_c0), EC 2.7.4.12, 2.7.4.13, 2.7.4.9
   H+ + ATP + dUMP <-> ADP + dUDP  (cytosol)
   Genes: NZ_CP004387_1_1883218_1883832

17. ATP:dUDP phosphotransferase (rxn01678_c0), EC 2.7.4.6
   ATP + dUDP <-> ADP + dUTP  (cytosol)
   Genes: NZ_CP004387_1_794327_794755

18. dUTP nucleotidohydrolase (rxn01677_c0), EC 3.6.1.15
   H2O + dUTP -> Phosphate + H+ + dUDP  (cytosol)

19. 5,10-Methylenetetrahydrofolate:dUMP C-methyltransferase (rxn01520_c0), EC 2.1.1.45
   5-10-Methylenetetrahydrofolate + dUMP -> Dihydrofolate + dTMP  (cytosol)
   Genes: NZ_CP004387_1_239327_240157

20. ATP:dTMP phosphotransferase (rxn01513_c0), EC 2.7.4.12, 2.7.4.13, 2.7.4.9
   H+ + ATP + dTMP <-> ADP + dTDP  (cytosol)
   Genes: NZ_CP004387_1_1883218_1883832 or NZ_CP004387_1_64233_63628

21. ATP:dTDP phosphotransferase (rxn01512_c0), EC 2.7.4.6
   ATP + dTDP <-> ADP + TTP  (cytosol)
   Genes: NZ_CP004387_1_794327_794755

22. NUCLEOSIDE-TRIPHOSPHATASE-RXN (rxn38189_c0), EC 3.6.1.15
   H2O + TTP -> Phosphate + H+ + dTDP  (cytosol)

23. TMDSf (rxn11007_c0), EC 2.1.1.45
   5-10-Methylenetetrahydrofolate + dUMP + FMNH2 <-> H+ + FMN + Tetrahydrofolate + dTMP  (cytosol)
   Genes: NZ_CP004387_1_239327_240157

24. nucleoside triphosphate phosphohydrolase (rxn10584_c0), EC 3.6.1.15
   H2O + dCTP -> Phosphate + H+ + dCDP  (cytosol)

25. 2'-Deoxyribonucleoside diphosphate:oxidized-thioredoxin 2'-oxidoreductase (rxn06641_c0), EC 1.17.4.1
   H2O + trdox + 2'-Deoxyribonucleoside diphosphate <-> trdrd + Ribonucleoside diphosphate  (cytosol)
   Genes: NZ_CP004387_1_1320852_1318054

26. 2'-Deoxyadenosine 5'-diphosphate:oxidized-thioredoxin 2'-oxidoreductase (rxn05231_c0), EC 1.17.4.1
   ADP + trdrd -> H2O + dADP + trdox  (cytosol)
   Genes: NZ_CP004387_1_1320852_1318054

27. ATP:dADP phosphotransferase (rxn00839_c0), EC 2.7.4.6
   ATP + dADP <-> ADP + dATP  (cytosol)
   Genes: NZ_CP004387_1_794327_794755

28. nucleoside triphosphate phosphohydrolase (rxn10583_c0), EC 3.6.1.15
   H2O + dATP -> Phosphate + H+ + dADP  (cytosol)

29. 2'-Deoxyguanosine 5'-diphosphate:oxidized-thioredoxin 2'-oxidoreductase (rxn05233_c0), EC 1.17.4.1
   GDP + trdrd -> H2O + dGDP + trdox  (cytosol)
   Genes: NZ_CP004387_1_1320852_1318054

30. ATP:dGDP phosphotransferase (rxn01353_c0), EC 2.7.4.6
   ATP + dGDP <-> ADP + dGTP  (cytosol)
   Genes: NZ_CP004387_1_794327_794755

31. nucleoside triphosphate phosphohydrolase (rxn09516_c0), EC 3.6.1.15
   H2O + dGTP -> Phosphate + H+ + dGDP  (cytosol)

32. 2'-Deoxyuridine 5'-diphosphate:oxidized-thioredoxin 2'-oxidoreductase (rxn06075_c0), EC 1.17.4.1
   UDP + trdrd -> H2O + dUDP + trdox  (cytosol)
   Genes: NZ_CP004387_1_1320852_1318054

33. ITP phosphohydrolase (rxn00513_c0), EC 3.6.1.15
   H2O + ITP -> Phosphate + H+ + IDP  (cytosol)

34. ATP:IDP phosphotransferase (rxn00515_c0), EC 2.7.4.6
   ATP + IDP <-> ADP + ITP  (cytosol)
   Genes: NZ_CP004387_1_794327_794755

35. ATP:dIDP phosphotransferase (rxn02517_c0), EC 2.7.4.6
   ATP + dIDP <-> ADP + dITP  (cytosol)
   Genes: NZ_CP004387_1_794327_794755

36. nucleoside-triphosphatase (dITP) (rxn09011_c0), EC 3.6.1.15
   H2O + dITP -> Phosphate + H+ + dIDP  (cytosol)